Degradation of aromatic compounds - Leishmania infantum
KEGG pathway lif01220
Organism: Leishmania infantum (Eukaryotes > Protists > Euglenozoa > Kinetoplasts)
Derived from the reference map by orthology, which does not show that the pathway is active here.
Class: Pathway map

Microorganisms are known to be capable of degrading diverse chemical substances including man-made chemicals in the environment that are mostly aromatic compounds. This diagram illustrates combination patterns of reaction modules for biodegradation of aromatic compounds, consisting of three main types of ring dihydroxylation modules, followed by meta- or ortho-cleavage modules, together with an optional preprocessing module for converting methyl group to carboxyl group on the aromatic ring.

Reactions
- 6-Hydroxyhexanoic acid => Adipate semialdehyde. 6-Hydroxyhexanoic acid + NADP+ <=> Adipate semialdehyde + NADPH + H+ (R05231, EC 1.1.1.2). Catalysed by alcohol dehydrogenase (NADP+): LINJ_23_0410, LINJ_27_2360.
